One subsystem of Lactobacillus helveticus DSM 20075 (Tjmoutinho/Lactobacillus), a genome-scale metabolic model of Lactobacillus helveticus DSM 20075 = CGMCC 1.1877: 51 reactions and 43 genes.
The model file names no subsystems; reactions are grouped by the subsystem or pathway that their identifiers have in BiGG, VMH, KEGG or MetaCyc, so a group may be only a fragment of its pathway.

1. ATP phosphohydrolase (protein-secreting), EC 3.6.1.15, 3.6.1.3, 3.6.1.5
   H2O + ATP → ADP + Phosphate + H+  (cytosol)
   Genes: 585520_._4_._peg_._1814

2. guanosine-3',5'-bis(diphosphate) 3'-diphosphohydrolase, EC 3.1.7.2
   H2O + Guanosine 3',5'-bis(diphosphate) → PPi + GDP  (cytosol)
   Genes: 585520_._4_._peg_._882

3. ATP:AMP phosphotransferase, EC 2.7.4.3
   ATP + AMP + H+ ⇌ 2 ADP  (cytosol)
   Genes: 585520_._4_._peg_._538

4. 2'-Deoxyguanosine 5'-triphosphate:oxydized-thioredoxin 2'-oxidoreductase, EC 1.17.4.2
   GTP + trdrd → H2O + dGTP + trdox  (cytosol)
   Genes: 585520_._4_._peg_._342

5. 5-phosphoribosylamine:diphosphate phospho-alpha-D-ribosyltransferase (glutamate-amidating), EC 2.4.2.14
   H2O + L-Glutamine + PRPP → PPi + L-Glutamate + H+ + 5-Phosphoribosylamine  (cytosol)
   Genes: 585520_._4_._peg_._1223

6. 5-Phospho-D-ribosylamine:glycine ligase (ADP-forming), EC 6.3.4.13
   ATP + Glycine + 5-Phosphoribosylamine → ADP + Phosphate + H+ + GAR  (cytosol)
   Genes: 585520_._4_._peg_._1220 or 585520_._4_._peg_._1364

7. Adenosine 5'-monophosphate phosphohydrolase, EC 3.1.3.5
   H2O + AMP → Phosphate + Adenosine  (cytosol)
   Genes: 585520_._4_._peg_._1055 or 585520_._4_._peg_._1732

8. Adenosine ribohydrolase, EC 3.2.2.1, 3.2.2.7, 3.2.2.8
   H2O + Adenosine ⇌ D-Ribose + Adenine  (cytosol)
   Genes: 585520_._4_._peg_._985

9. Xanthosine ribohydrolase, EC 3.2.2.1, 3.2.2.8
   H2O + Xanthosine ⇌ D-Ribose + XAN  (cytosol)
   Genes: 585520_._4_._peg_._985

10. Inosine ribohydrolase, EC 3.2.2.1, 3.2.2.2, 3.2.2.8
   H2O + Inosine ⇌ D-Ribose + HYXN  (cytosol)
   Genes: 585520_._4_._peg_._985

11. Guanosine ribohydrolase, EC 3.2.2.1, 3.2.2.8
   H2O + Guanosine ⇌ D-Ribose + Guanine  (cytosol)
   Genes: 585520_._4_._peg_._985

12. GMP:diphosphate 5-phospho-alpha-D-ribosyltransferase, EC 2.4.2.22, 2.4.2.7, 2.4.2.8
   PRPP + Guanine → PPi + H+ + GMP  (cytosol)
   Genes: 585520_._4_._peg_._1044 or 585520_._4_._peg_._1186

13. inosine-5'-phosphate:NADP+ oxidoreductase (aminating), EC 1.6.6.8, 1.7.1.7
   NADPH + 2 H+ + GMP → NADP + NH3 + IMP  (cytosol)
   Genes: 585520_._4_._peg_._111

14. IMP:L-aspartate ligase (GDP-forming), EC 6.3.4.4
   GTP + L-Aspartate + IMP → Phosphate + GDP + 2 H+ + Adenylosuccinate  (cytosol)
   Genes: 585520_._4_._peg_._112

15. N6-(1,2-dicarboxyethyl)AMP AMP-lyase (fumarate-forming), EC 4.3.2.2
   Adenylosuccinate ⇌ AMP + Fumarate  (cytosol)
   Genes: 585520_._4_._peg_._113 or 585520_._4_._peg_._113

16. 1-(5'-Phosphoribosyl)-5-amino-4-(N-succinocarboxamide)-imidazole AMP-lyase, EC 4.3.2.2
   SAICAR ⇌ H+ + Fumarate + AICAR  (cytosol)
   Genes: 585520_._4_._peg_._113 or 585520_._4_._peg_._113

17. 10-Formyltetrahydrofolate:5'-phosphoribosyl-5-amino-4-imidazolecarboxamide formyltransferase, EC 2.1.2.3
   10-Formyltetrahydrofolate + AICAR ⇌ Tetrahydrofolate + FAICAR  (cytosol)
   Genes: 585520_._4_._peg_._1221 and 585520_._4_._peg_._1221

18. IMP 1,2-hydrolase (decyclizing), EC 2.1.2.3, 3.5.4.10
   H2O + IMP ⇌ FAICAR  (cytosol)
   Genes: 585520_._4_._peg_._1221 and 585520_._4_._peg_._1221

19. Inosine 5'-monophosphate phosphohydrolase, EC 3.1.3.5, 3.1.3.99
   H2O + IMP → Phosphate + Inosine  (cytosol)
   Genes: 585520_._4_._peg_._1055 or 585520_._4_._peg_._1732

20. IMP:NAD+ oxidoreductase, EC 1.1.1.205
   H2O + NAD + IMP ⇌ NADH + H+ + XMP  (cytosol)
   Genes: 585520_._4_._peg_._1090 or 585520_._4_._peg_._385

21. Xanthosine 5'-phosphate phosphohydrolase, EC 3.1.3.5
   H2O + XMP → Phosphate + Xanthosine  (cytosol)
   Genes: 585520_._4_._peg_._1055 or 585520_._4_._peg_._1732

22. Guanosine 5'-monophosphate phosphohydrolase, EC 3.1.3.5
   H2O + GMP → Phosphate + Guanosine  (cytosol)
   Genes: 585520_._4_._peg_._1055 or 585520_._4_._peg_._1732

23. ATP:GMP phosphotransferase, EC 2.7.4.8
   ATP + H+ + GMP ⇌ ADP + GDP  (cytosol)
   Genes: 585520_._4_._peg_._1637 or 585520_._4_._peg_._1637

24. Guanine aminohydrolase, EC 3.5.4.3
   H2O + H+ + Guanine → NH3 + XAN  (cytosol)
   Genes: 585520_._4_._peg_._1826

25. XMP:pyrophosphate phosphoribosyltransferase, EC 2.4.2.22, 2.4.2.8
   PRPP + XAN → PPi + H+ + XMP  (cytosol)
   Genes: (585520_._4_._peg_._1044 or 585520_._4_._peg_._1186) or 585520_._4_._peg_._423

26. IMP:diphosphate phospho-D-ribosyltransferase, EC 2.4.2.8
   PRPP + HYXN → PPi + H+ + IMP  (cytosol)
   Genes: 585520_._4_._peg_._1044 or 585520_._4_._peg_._1186

27. AMP:diphosphate phospho-D-ribosyltransferase, EC 2.4.2.7, 2.4.2.8
   PRPP + Adenine → PPi + AMP + H+  (cytosol)
   Genes: 585520_._4_._peg_._1566 or 585520_._4_._peg_._212

28. ATP:adenosine 5'-phosphotransferase, EC 2.7.1.20, 2.7.1.74
   ATP + Adenosine ⇌ ADP + AMP + H+  (cytosol)
   Genes: 585520_._4_._peg_._1352

29. Adenosine aminohydrolase, EC 3.5.4.4
   H2O + H+ + Adenosine → NH3 + Inosine  (cytosol)
   Genes: 585520_._4_._peg_._1826

30. 1-(5-Phosphoribosyl)-5-amino-4-carboxyimidazole:L-aspartate ligase (ADP-forming), EC 6.3.2.6
   ATP + L-Aspartate + 5'-Phosphoribosyl-4-carboxy-5-aminoimidazole → ADP + Phosphate + H+ + SAICAR  (cytosol)
   Genes: 585520_._4_._peg_._1227 or 585520_._4_._peg_._1222

31. ADPribose ribophosphohydrolase, EC 3.6.1.-, 3.6.1.13, 3.6.1.21
   H2O + ADPribose → AMP + 2 H+ + ribose-5-phosphate  (cytosol)
   Genes: 585520_._4_._peg_._1675

32. urate-3-ribonucleoside:phosphate D-ribosyltransferase, EC 2.4.2.16
   Phosphate + Urate-3-ribonucleoside ⇌ Urate + Ribose 1-phosphate  (cytosol)
   Genes: 585520_._4_._peg_._196

33. 2'-Deoxyadenosine 5'-diphosphate:oxidized-thioredoxin 2'-oxidoreductase, EC 1.17.4.1
   ADP + trdrd → H2O + dADP + trdox  (cytosol)
   Genes: (585520_._4_._peg_._1418 or 585520_._4_._peg_._1904) and 585520_._4_._peg_._1903 and 585520_._4_._peg_._1905

34. ATP:dAMP phosphotransferase, EC 2.7.4.11, 2.7.4.3
   ATP + H+ + dAMP ⇌ ADP + dADP  (cytosol)
   Genes: 585520_._4_._peg_._538

35. ATP:GTP 3'-diphosphotransferase, EC 2.7.6.5
   ATP + GTP ⇌ AMP + 2 H+ + Guanosine 5'-triphosphate,3'-diphosphate  (cytosol)
   Genes: 585520_._4_._peg_._882 or 585520_._4_._peg_._1776

36. ATP diphosphate-lyase (cyclizing; 3',5'-cyclic-AMP-forming), EC 4.6.1.1
   ATP → PPi + H+ + cAMP  (cytosol)
   Genes: 585520_._4_._peg_._1777 or 585520_._4_._peg_._1777

37. 2',3'-Cyclic AMP 3'-nucleotidohydrolase, EC 3.1.4.16
   H2O + 2',3'-Cyclic AMP → H+ + 3'-AMP  (cytosol)
   Genes: 585520_._4_._peg_._859

38. 2',3'-Cyclic GMP 3'-nucleotidohydrolase, EC 3.1.4.16
   H2O + 2',3'-Cyclic GMP → H+ + Gp  (cytosol)
   Genes: 585520_._4_._peg_._859

39. 5'-Phosphoribosylformylglycinamide:L-glutamine amido-ligase (ADP-forming), EC 6.3.5.3
   H2O + ATP + L-Glutamine + N-Formyl-GAR → ADP + Phosphate + L-Glutamate + H+ + 5'-Phosphoribosylformylglycinamidine  (cytosol)
   Genes: 585520_._4_._peg_._1224 and 585520_._4_._peg_._1225 and 585520_._4_._peg_._1226

40. 2-(Formamido)-N1-(5-phosphoribosyl)acetamidine cyclo-ligase (ADP-forming), EC 6.3.3.1
   ATP + 5'-Phosphoribosylformylglycinamidine ⇌ ADP + Phosphate + H+ + AIR  (cytosol)
   Genes: 585520_._4_._peg_._1222 or 585520_._4_._peg_._1222

41. 2'-Deoxyguanosine 5'-diphosphate:oxidized-thioredoxin 2'-oxidoreductase, EC 1.17.4.1
   GDP + trdrd → H2O + dGDP + trdox  (cytosol)
   Genes: (585520_._4_._peg_._1418 or 585520_._4_._peg_._1904) and 585520_._4_._peg_._1903 and 585520_._4_._peg_._1905

42. ATP:(d)GMP phosphotransferase, EC 2.7.4.12, 2.7.4.8
   ATP + H+ + dGMP ⇌ ADP + dGDP  (cytosol)
   Genes: 585520_._4_._peg_._1637 or 585520_._4_._peg_._1637

43. ATP:carbamate phosphotransferase, EC 2.7.2.2
   ATP + CO2 + NH3 ⇌ ADP + 2 H+ + Carbamoylphosphate  (cytosol)
   Genes: 585520_._4_._peg_._1549 or 585520_._4_._peg_._1550

44. 5-Hydroxyisourate amidohydrolase, EC 3.5.2.17
   H2O + 5-Hydroxyisourate → H+ + 5-Hydroxy-2-oxo-4-ureido-2,5-dihydro-1H-imidazole-5-carboxylate  (cytosol)
   Genes: 585520_._4_._peg_._1479

45. rxn04457
   5-Hydroxy-2-oxo-4-ureido-2,5-dihydro-1H-imidazole-5-carboxylate → CO2 + (R)-Allantoin  (cytosol)

46. 2'-Deoxyadenosine 5'-triphosphate:oxydized-thioredoxin 2'-oxidoreductase, EC 1.17.4.2
   ATP + trdrd → H2O + dATP + trdox  (cytosol)
   Genes: 585520_._4_._peg_._342

47. 2'-Deoxyguanosine 5'-monophosphate phosphohydrolase, EC 3.1.3.5
   H2O + dGMP → Phosphate + Deoxyguanosine  (cytosol)
   Genes: 585520_._4_._peg_._1055 or 585520_._4_._peg_._1732

48. ATP:deoxyguanosine 5'-phosphotransferase, EC 2.7.1.113
   ATP + Deoxyguanosine ⇌ ADP + H+ + dGMP  (cytosol)
   Genes: ((585520_._4_._peg_._55 or 585520_._4_._peg_._56) and (585520_._4_._peg_._55 or 585520_._4_._peg_._56)) or (585520_._4_._peg_._55 or 585520_._4_._peg_._56)

49. ATP:deoxyadenosine 5'-phosphotransferase, EC 2.7.1.76
   ATP + Deoxyadenosine ⇌ ADP + H+ + dAMP  (cytosol)
   Genes: (585520_._4_._peg_._55 or 585520_._4_._peg_._56) and (585520_._4_._peg_._55 or 585520_._4_._peg_._56)

50. 2'-Deoxyadenosine 5'-monophosphate phosphohydrolase, EC 3.1.3.5
   H2O + dAMP → Phosphate + Deoxyadenosine  (cytosol)
   Genes: 585520_._4_._peg_._1055 or 585520_._4_._peg_._1732

51. Deoxyadenosine aminohydrolase, EC 3.5.4.4
   H2O + H+ + Deoxyadenosine → NH3 + Deoxyinosine  (cytosol)
   Genes: 585520_._4_._peg_._1826

Genes: 585520_._4_._peg_._1044, 585520_._4_._peg_._1186, 585520_._4_._peg_._1814, 585520_._4_._peg_._113, 585520_._4_._peg_._882, 585520_._4_._peg_._111, 585520_._4_._peg_._538, 585520_._4_._peg_._1055, 585520_._4_._peg_._1732, 585520_._4_._peg_._342, 585520_._4_._peg_._55, 585520_._4_._peg_._56, 585520_._4_._peg_._985, 585520_._4_._peg_._1566, 585520_._4_._peg_._212, 585520_._4_._peg_._1223, 585520_._4_._peg_._112, 585520_._4_._peg_._1637, 585520_._4_._peg_._1227, 585520_._4_._peg_._1222, 585520_._4_._peg_._423, 585520_._4_._peg_._1221, 585520_._4_._peg_._1675, 585520_._4_._peg_._1220, 585520_._4_._peg_._1364, 585520_._4_._peg_._196, 585520_._4_._peg_._1418, 585520_._4_._peg_._1904, 585520_._4_._peg_._1903, 585520_._4_._peg_._1905, 585520_._4_._peg_._1776, 585520_._4_._peg_._1777, 585520_._4_._peg_._859, 585520_._4_._peg_._1090, 585520_._4_._peg_._385, 585520_._4_._peg_._1224, 585520_._4_._peg_._1225, 585520_._4_._peg_._1226, 585520_._4_._peg_._1352, 585520_._4_._peg_._1549, 585520_._4_._peg_._1550, 585520_._4_._peg_._1479, 585520_._4_._peg_._1826

Subsystem: Purine metabolism